Lipopolysaccharide Biosynthesis / Recycling in an organism or community that the file does not name
Subsystem of CP038001 (sDiegoMart/coralme), a genome-scale metabolic model of an organism or community that the file does not name. It holds 14 reactions and 16 genes.
The model file names no subsystems; reactions are grouped by the subsystem or pathway that their identifiers have in BiGG, VMH, KEGG or MetaCyc, so a group may be only a fragment of its pathway.

1. Sedoheptulose 7-phosphate isomerase (S7PI), EC 5.3.1.28
   Sedoheptulose 7-phosphate => D-Glycero-D-manno-heptose 7-phosphate  (cytosol)
   Genes: G_PA14_57500
   KEGG R05645, R09768; MetaNetX MNXR139387

2. D-glycero-D-manno-heptose 7-phosphate kinase (GMHEPK), EC 2.7.1.167, 2.7.7.70
   ATP + D-Glycero-D-manno-heptose 7-phosphate => ADP + H+ + D-Glycero-D-manno-heptose 1,7-bisphosphate  (cytosol)
   Genes: G_PA14_66060
   MetaNetX MNXR143147

3. D-glycero-D-manno-heptose 1,7-bisphosphate phosphatase (GMHEPPA), EC 3.1.3.82, 3.1.3.83
   H2O + D-Glycero-D-manno-heptose 1,7-bisphosphate => Phosphate + D-Glycero-D-manno-heptose 1-phosphate  (cytosol)
   Genes: G_PA14_00070
   MetaNetX MNXR100380

4. D-glycero-D-manno-hepose 1-phosphate adenyltransferase (GMHEPAT), EC 2.7.7.70, 2.7.1.167
   ATP + H+ + D-Glycero-D-manno-heptose 1-phosphate => Diphosphate + ADP-D-glycero-D-manno-heptose  (cytosol)
   Genes: G_PA14_66060
   Rhea 27465, 27466; KEGG R05644; MetaNetX MNXR100378

5. ADP-D-glycero-D-manno-heptose epimerase (AGMHE), EC 5.1.3.20
   ADP-D-glycero-D-manno-heptose => ADP-L-glycero-D-manno-heptose  (cytosol)
   Genes: G_PA14_20890
   Rhea 17577, 17578; KEGG R05176; MetaNetX MNXR95551

6. Undecaprenyl phosphate transport (cytoplasm to periplasm) (UDCPPtppi)
   Undecaprenyl phosphate [periplasm] => Undecaprenyl phosphate [cytosol]
   MetaNetX MNXR105045

7. UDP-3-O-acetylglucosamine deacetylase (UHGADA), EC 3.5.1.108
   H2O + PA_u3aga => Acetate + UDP-3-O-(3-hydroxytetradecanoyl)-D-glucosamine  (cytosol)
   Genes: G_PA14_57260
   Rhea 25209, 25210; KEGG R04587; MetaNetX MNXR105110

8. UDP-3-O-(3-hydroxymyristoyl)glucosamine acyltransferase (U23GAAT), EC 2.3.1.191
   (R)-3-Hydroxytetradecanoyl-[acyl-carrier protein] + UDP-3-O-(3-hydroxytetradecanoyl)-D-glucosamine => H+ + Acyl carrier protein + UDP-2,3-bis(3-hydroxytetradecanoyl)glucosamine  (cytosol)
   Genes: G_PA14_17180
   KEGG R04550; MetaNetX MNXR105007

9. Lipid A disaccaride synthase (LPADSS), EC 2.4.1.182
   2,3-Bis(3-hydroxytetradecanoyl)-beta-D-glucosaminyl 1-phosphate + UDP-2,3-bis(3-hydroxytetradecanoyl)glucosamine => H+ + UDP + Lipid A Disaccharide  (cytosol)
   Genes: G_PA14_17220
   Rhea 22668, 22669; KEGG R04606; MetaNetX MNXR101119

10. UDP-sugar hydrolase (USHD), EC 3.6.1.54
   H2O + UDP-2,3-bis(3-hydroxytetradecanoyl)glucosamine => 2 H+ + UMP + 2,3-Bis(3-hydroxytetradecanoyl)-beta-D-glucosaminyl 1-phosphate  (cytosol)
   Genes: G_PA14_41400
   Rhea 25213, 25214; KEGG R04549; MetaNetX MNXR105170

11. 3-deoxy -D-manno-octulosonic -acid 8-phosphate synthase (KDOPS), EC 2.5.1.55
   H2O + D-Arabinose 5-phosphate + Phosphoenolpyruvate => Phosphate + 3-Deoxy-D-manno-octulosonate 8-phosphate  (cytosol)
   Genes: G_PA14_17310
   Rhea 14053, 14054; KEGG R03254; MetaNetX MNXR141202

12. 3-deoxy-manno-octulosonate-8-phosphatase (KDOPP), EC 3.1.3.45
   H2O + 3-Deoxy-D-manno-octulosonate 8-phosphate => Phosphate + 3-Deoxy-D-manno-2-octulosonate  (cytosol)
   Genes: G_PA14_57900
   Rhea 11500, 11501; MetaNetX MNXR141191

13. 3-deoxy-manno-octulosonate cytidylyltransferase (KDOCT2), EC 2.7.7.38
   CTP + 3-Deoxy-D-manno-2-octulosonate => Diphosphate + CMP-3-deoxy-D-manno-octulosonate  (cytosol)
   Genes: G_PA14_25530
   Rhea 23448, 23449; MetaNetX MNXR100932

14. KDO(2)-lipid IV A transport via ABC system (periplasm to extracellular) (K2L4Aabctex), EC 3.6.3.-
   ATP [cytosol] + H2O [cytosol] + Pseudomonas aeruginosa KDO2-lipidA [periplasm] => ADP [cytosol] + Phosphate [cytosol] + H+ [cytosol] + Pseudomonas aeruginosa KDO2-lipidA [extracellular space]
   Genes: G_PA14_14510 and G_PA14_14500 and G_PA14_57930 and G_PA14_57920 and G_PA14_07770
   MetaNetX MNXR100900